L-arabinose degradation I in an organism or community that the file does not name
Subsystem of LF82 (PaulineGHG/aucomana), a genome-scale metabolic model of an organism or community that the file does not name. It holds 3 reactions and 5 genes.

reaction | equation | compartment | EC | gene rule | PMID
L-arabinose isomerase | L-Arabinose <=> L-ribulose | cytosol | - | LF82_0105 | -
ribulokinase | L-ribulose + ATP => H+ + L-ribulose 5-phosphate + ADP | cytosol | - | LF82_0106 | -
L-ribulose-5-phosphate 4-epimerase ulaF | L-ribulose 5-phosphate <=> D-xylulose 5-phosphate | cytosol | - | (LF82_2377) or (LF82_2127) or (LF82_0108) | -